376_genome (pavan-kumar-s/community_modelling): UMP biosynthesis II
Organism: an organism or community that the file does not name
12 reactions and 9 genes.

- CO2 + H2O + 2 ATP + NH3 => 3 H+ + 2 ADP + Phosphate + Carbamoylphosphate in the cytosol. Carbon-dioxide:ammonia ligase (ADP-forming,carbamate-phosphorylating) (EC 6.3.4.16, 2.7.2.5), encoded by NODE_12_18544_15386 or NODE_3_477698_474522.
- Carbamoylphosphate + L-Aspartate <=> H+ + Phosphate + N-Carbamoyl-L-aspartate in the cytosol. Carbamoyl-phosphate:L-aspartate carbamoyltransferase (EC 2.1.3.2), encoded by NODE_3_186773_187681.
- H2O + S-Dihydroorotate <=> H+ + N-Carbamoyl-L-aspartate in the cytosol. (S)-Dihydroorotate amidohydrolase (EC 3.5.2.3), no gene assigned.
- H2O + L-Glutamine => L-Glutamate + NH3 in the cytosol. L-Glutamine amidohydrolase (EC 6.3.5.5, 2.7.2.9), encoded by (NODE_12_18544_15386 or NODE_3_477698_474522) and NODE_3_478840_477698 and (NODE_3_489164_490825 or NODE_9_17265_16354) and NODE_6_315605_316192.
- H2O + D-Glutamine => NH3 + D-Glutamate in the cytosol. D-Glutamine amidohydrolase (EC 3.5.1.38, 3.5.1.2), encoded by (NODE_3_489164_490825 or NODE_9_17265_16354) and NODE_6_315605_316192.
- S-Dihydroorotate + Ubiquinone-8 => Orotate + Ubiquinol-8 in the cytosol. (S)-dihydroorotate:quinone oxidoreductase (EC 1.3.98.1, 1.3.3.1), no gene assigned.
- PRPP + Orotate => H+ + PPi + Orotidylic acid in the cytosol. Orotidine-5'-phosphate:diphosphate phospho-alpha-D-ribosyl-transferase (EC 2.4.2.10), encoded by NODE_1_1286336_1286953.
- H+ + Orotidylic acid => CO2 + UMP in the cytosol. orotidine-5'-phosphate carboxy-lyase (UMP-forming) (EC 4.1.1.23), encoded by NODE_2_899831_900649.
- S-Dihydroorotate + Menaquinone 8 => Orotate + Menaquinol 8 in the cytosol. dihydroorotic acid (menaquinone-8) (EC 1.3.98.1, 1.3.3.1), no gene assigned.
- PRPP + 5-FU => PPi + 5-Fluorouridine monophosphate in the cytosol. 5-fluorouridine monophosphate:diphosphate phospho-alpha-D-ribosyl-transferase (EC 2.4.2.10), encoded by NODE_1_1286336_1286953.
- Fumarate + S-Dihydroorotate => Succinate + Orotate in the cytosol. Fumarate dependent DHORD (EC 1.3.98.1, 1.3.3.1), no gene assigned.
- O2 + S-Dihydroorotate => H2O2 + Orotate in the cytosol. Dihydroorotate dehydrogenase (EC 1.3.98.1, 1.3.3.1), no gene assigned.